Polyprenyl Metabolism in Cellulomonas massiliensis JC225
Subsystem of EMBL GEMs Cellulomonas massiliensis JC225, a genome-scale metabolic model of Cellulomonas massiliensis JC225. It holds 5 reactions and 2 genes.
The model file names no subsystems; reactions are grouped by the subsystem or pathway that their identifiers have in BiGG, VMH, KEGG or MetaCyc, so a group may be only a fragment of its pathway.

- Farnesyl diphosphate + 7 Isopentenyl diphosphate → 7 Diphosphate + (E,E,E,E,E,E,E,Z,Z) Decaprenyl diphosphate in the cytosol. DCPDPS, no gene assigned.
- Isopentenyl diphosphate + (E,E,E,E,E,E,E,Z,Z) Decaprenyl diphosphate → Diphosphate + Undecaprenyl diphosphate in the cytosol. UDPDPS2, encoded by WP_051016074.1.
- Farnesyl diphosphate + 7 Isopentenyl diphosphate → 7 Diphosphate + All trans Decaprenyl diphosphate in the cytosol. Decaprenyl synthase (EC 2.5.1.91), no gene assigned.
- Isopentenyl diphosphate + All trans Decaprenyl diphosphate → Diphosphate + Undecaprenyl diphosphate in the cytosol. Undecaprenyl-diphosphate synthase, encoded by WP_051016074.1.
- 2-C-methyl-D-erythritol 2,4-cyclodiphosphate + H+ → 1-hydroxy-2-methyl-2-(E)-butenyl 4-diphosphate + H2O in the cytosol. 2C-methyl-D-erythritol 2,4 cyclodiphosphate dehydratase, encoded by WP_019137522.1.

Genes: WP_019137522.1, WP_051016074.1